One subsystem of Lactobacillus fructivorans KCTC 3543 DSM 20203 (ModelSEED/AGORA2_models), a genome-scale metabolic model of Fructilactobacillus fructivorans: 99 reactions and 9 genes.
The model file names no subsystems; reactions are grouped by the subsystem or pathway that their identifiers have in BiGG, VMH, KEGG or MetaCyc, so a group may be only a fragment of its pathway.

1. 14-methyl-hexa-decanoyl-ACP[acyl-carrier-protein] transferase, EC 2.3.1.180
   14-methyl-hexa-decanoyl-ACP + Coenzyme A <=> acyl carrier protein + fa12coa,Anteiso-C17:0 CoA Anteisoheptadecanoyl-CoA  (cytoplasm)
   Genes: FC73_RS03400

2. 2-methylbutanoyl-CoA[acyl-carrier-protein] transferase, EC 2.3.1.180
   2-methylbutanoyl-CoA(4-) + acyl carrier protein <=> 2-methylbutanoyl-ACP,2-methylbutyryl-ACP + Coenzyme A  (cytoplasm)
   Genes: FC73_RS03400

3. 12-methyl-tetra-decanoyl-ACP[acyl-carrier-protein] transferase, EC 2.3.1.180
   12-methyl-tetra-decanoyl-ACP + Coenzyme A <=> acyl carrier protein + fa4coa,Anteiso-C15:0 CoA Anteisopentadecanoyl-CoA  (cytoplasm)
   Genes: FC73_RS03400

4. 2-methylpropionyl-CoA[acyl-carrier-protein] transferase, EC 2.3.1.180
   acyl carrier protein + isobutyryl-CoA(4-) <=> 2-methylpropionyl-ACP,isobutyryl-ACP + Coenzyme A  (cytoplasm)
   Genes: FC73_RS03400

5. 14-methyl-pentadecanoyl-ACP[acyl-carrier-protein] transferase, EC 2.3.1.180
   14-methyl-pentadecanoyl-ACP + Coenzyme A <=> acyl carrier protein + fa6coa,Iso-C16:0 CoA Isohexadecanoyl-CoA  (cytoplasm)
   Genes: FC73_RS03400

6. 15-methyl-hexa-decanoyl-ACP[acyl-carrier-protein] transferase, EC 2.3.1.180
   15-methyl-hexa-decanoyl-ACP + Coenzyme A <=> acyl carrier protein + fa11coa, Iso-C17:0 CoA Isoheptadecanoyl-CoA  (cytoplasm)
   Genes: FC73_RS03400

7. 13-methyl-tetra-decanoyl-ACP[acyl-carrier-protein] transferase, EC 2.3.1.180
   13-methyl-tetra-decanoyl-ACP + Coenzyme A <=> acyl carrier protein + fa3coa,Iso-C15:0 CoA Isopentadecanoyl-CoA  (cytoplasm)
   Genes: FC73_RS03400

8. 12-methyl-tridecanoyl-ACP[acyl-carrier-protein] transferase, EC 2.3.1.180
   12-methyl-tridecanoyl-ACP + Coenzyme A <=> acyl carrier protein + fa1coa,Iso-C14:0 CoA Isotetradecanoyl-CoA  (cytoplasm)
   Genes: FC73_RS03400

9. 3-methylbutanoyl-CoA[acyl-carrier-protein] transferase, EC 2.3.1.180
   acyl carrier protein + Isovaleryl-CoA <=> 3-methylbutanoyl-ACP,isovaleryl-ACP + Coenzyme A  (cytoplasm)
   Genes: FC73_RS03400

10. hexadecanoyl-ACP[acyl-carrier-protein] transferase, EC 2.3.1.180
   Coenzyme A + Palmitoyl-ACP (n-C16:0ACP) <=> acyl carrier protein + Palmitoyl-CoA (n-C16:0CoA)  (cytoplasm)
   Genes: FC73_RS03400

11. stearyl-ACP[acyl-carrier-protein] transferase, EC 2.3.1.180
   Coenzyme A + Octadecanoyl-ACP (n-C18:0ACP) <=> acyl carrier protein + Stearoyl-CoA (n-C18:0CoA)  (cytoplasm)
   Genes: FC73_RS03400

12. tetradecanoyl-ACP[acyl-carrier-protein] transferase, EC 2.3.1.180
   Coenzyme A + Myristoyl-ACP (n-C14:0ACP) <=> acyl carrier protein + Tetradecanoyl-CoA (n-C14:0CoA)  (cytoplasm)
   Genes: FC73_RS03400

13. myristoyl-1-acylglycerol-3-phosphate O-acyltransferase, EC 2.3.1.51
   1-tetradecanoyl-sn-glycerol 3-phosphate + Tetradecanoyl-CoA (n-C14:0CoA) => Coenzyme A + 1,2-ditetradecanoyl-sn-glycerol 3-phosphate  (cytoplasm)
   Genes: FC73_RS01550

14. CDP-diacylglycerol synthetase (n-C14:0), EC 2.7.7.41
   CTP + proton + 1,2-ditetradecanoyl-sn-glycerol 3-phosphate => CDP-1,2-ditetradecanoylglycerol + Diphosphate  (cytoplasm)
   Genes: FC73_RS01495

15. Phosphatidylglycerol synthase (n-C14:0), EC 2.7.8.5
   CDP-1,2-ditetradecanoylglycerol + Glycerol 3-phosphate => CMP + proton + Phosphatidylglycerophosphate (ditetradecanoyl, n-C14:0)  (cytoplasm)
   Genes: FC73_RS04350

16. stearoyl-1-acylglycerol-3-phosphate O-acyltransferase, EC 2.3.1.51
   1-octadecanoyl-sn-glycerol 3-phosphate + Stearoyl-CoA (n-C18:0CoA) => Coenzyme A + 1,2-dioctadecanoyl-sn-glycerol 3-phosphate  (cytoplasm)
   Genes: FC73_RS01550

17. CDP-diacylglycerol synthetase (n-C18:0), EC 2.7.7.41
   CTP + proton + 1,2-dioctadecanoyl-sn-glycerol 3-phosphate => CDP-1,2-dioctadecanoylglycerol + Diphosphate  (cytoplasm)
   Genes: FC73_RS01495

18. Phosphatidylglycerol synthase (n-C18:0), EC 2.7.8.5
   CDP-1,2-dioctadecanoylglycerol + Glycerol 3-phosphate => CMP + proton + Phosphatidylglycerophosphate (dioctadecanoyl, n-C18:0)  (cytoplasm)
   Genes: FC73_RS04350

19. phosphatidylglycerol phosphate phosphatase (n-C18:0), EC 3.1.3.27
   Water + Phosphatidylglycerophosphate (dioctadecanoyl, n-C18:0) => Phosphatidylglycerol (dioctadecanoyl, n-C18:0) + hydrogenphosphate  (cytoplasm)

20. stearoyl-cardiolipin synthase, EC 2.7.8.-
   2 Phosphatidylglycerol (dioctadecanoyl, n-C18:0) <=> cardiolipin (tetraoctadecanoyl, n-C18:0) + Glycerol  (cytoplasm)
   Genes: FC73_RS06650

21. myristoyl-cardiolipin synthase, EC 2.7.8.-
   2 Phosphatidylglycerol (ditetradecanoyl, n-C14:0) <=> cardiolipin (tetratetradecanoyl, n-C14:0) + Glycerol  (cytoplasm)
   Genes: FC73_RS06650

22. palmitoyl-cardiolipin synthase, EC 2.7.8.-
   2 Phosphatidylglycerol (dihexadecanoyl, n-C16:0) <=> cardiolipin (tetrahexadecanoyl, n-C16:0) + Glycerol  (cytoplasm)
   Genes: FC73_RS06650

23. anteisopentadecanoyl-cardiolipin synthase, EC 2.7.8.-
   2 Phosphatidylglycerol (12-methyl-tetradecanoyl, anteiso-C15) <=> cardiolipin (12-methyl-tetradecanoyl, anteiso-C15) + Glycerol  (cytoplasm)
   Genes: FC73_RS06650

24. anteisoheptadecanoyl-cardiolipin synthase, EC 2.7.8.-
   2 Phosphatidylglycerol (14-methyl-hexadecanoyl, anteiso-C17) <=> cardiolipin (14-methyl-hexadecanoyl, anteiso-C17) + Glycerol  (cytoplasm)
   Genes: FC73_RS06650

25. isotetradecanoyl-cardiolipin synthase, EC 2.7.8.-
   2 Phosphatidylglycerol (12-methyltridecanoyl, iso-C14) <=> cardiolipin (12-methyl-tridecanoyl, iso-C14) + Glycerol  (cytoplasm)
   Genes: FC73_RS06650

26. isopentadecanoyl-cardiolipin synthase, EC 2.7.8.-
   2 Phosphatidylglycerol (13-methyltetradecanoyl, iso-C15) <=> cardiolipin (13-methyl-tetradecanoyl, iso-C15) + Glycerol  (cytoplasm)
   Genes: FC73_RS06650

27. isohexadecanoyl-cardiolipin synthase, EC 2.7.8.-
   2 Phosphatidylglycerol (14-methylpentadecanoyl, iso-C16) <=> cardiolipin (14-methyl-pentadecanoyl, iso-C16) + Glycerol  (cytoplasm)
   Genes: FC73_RS06650

28. isoheptadecanoyl-cardiolipin synthase, EC 2.7.8.-
   2 Phosphatidylglycerol (15-methyl-hexadecanoyl, iso-C17) <=> cardiolipin (15-methyl-hexadecanoyl, iso-C17) + Glycerol  (cytoplasm)
   Genes: FC73_RS06650

29. Phosphatidylserine syntase (n-C18:0), EC 2.7.8.8
   CDP-1,2-dioctadecanoylglycerol + L-serine => CMP + proton + phosphatidylserine (dioctadecanoyl, n-C18:0)  (cytoplasm)

30. Phosphatidylserine decarboxylase (n-C18:0), EC 4.1.1.65
   proton + phosphatidylserine (dioctadecanoyl, n-C18:0) => Carbon dioxide + phosphatidylethanolamine (dioctadecanoyl, n-C18:0)  (cytoplasm)

31. palmitoyl-1-acylglycerol-3-phosphate O-acyltransferase, EC 2.3.1.51
   1-hexadecanoyl-sn-glycerol 3-phosphate + Palmitoyl-CoA (n-C16:0CoA) => Coenzyme A + 1,2-dihexadecanoyl-sn-glycerol 3-phosphate  (cytoplasm)
   Genes: FC73_RS01550

32. CDP-diacylglycerol synthetase (n-C16:0), EC 2.7.7.41
   CTP + proton + 1,2-dihexadecanoyl-sn-glycerol 3-phosphate => CDP-1,2-dihexadecanoylglycerol + Diphosphate  (cytoplasm)
   Genes: FC73_RS01495

33. Phosphatidylglycerol synthase (n-C16:0), EC 2.7.8.5
   CDP-1,2-dihexadecanoylglycerol + Glycerol 3-phosphate => CMP + proton + Phosphatidylglycerophosphate (dihexadecanoyl, n-C16:0)  (cytoplasm)
   Genes: FC73_RS04350

34. isotetradecanoyl-1-acylglycerol-3-phosphate O-acyltransferase, EC 2.3.1.51
   1-isotetradecanoyl-sn-glycerol 3-phosphate (12-methyl-tridecanoyl, iso-C14) + fa1coa,Iso-C14:0 CoA Isotetradecanoyl-CoA => Coenzyme A + proton + 1,2-diisotetradecanoyl-sn-glycerol 3-phosphate (12-methyl-tridecanoyl, iso-C14)  (cytoplasm)
   Genes: FC73_RS01550

35. isotetradecanoyl-phosphatidate cytidylyltransferase, EC 2.7.7.41
   CTP + proton + 1,2-diisotetradecanoyl-sn-glycerol 3-phosphate (12-methyl-tridecanoyl, iso-C14) => CDP-1,2-diisotetradecanoylglycerol (12-methyl-tridecanoyl, iso-C14) + Diphosphate  (cytoplasm)
   Genes: FC73_RS01495

36. isotetradecanoyl-CDPdiacylglycerolsn-glycerol-3-phosphate 3-phosphatidyltransferase, EC 2.7.8.5
   CDP-1,2-diisotetradecanoylglycerol (12-methyl-tridecanoyl, iso-C14) + Glycerol 3-phosphate => CMP + proton + Phosphatidylglycerophosphate (12-methyltridecanoyl, iso-C14)  (cytoplasm)
   Genes: FC73_RS04350

37. isotetradecanoyl-glycerol-3-phosphate O-acyltransferase, EC 2.3.1.15
   Glycerol 3-phosphate + proton + fa1coa,Iso-C14:0 CoA Isotetradecanoyl-CoA => 1-isotetradecanoyl-sn-glycerol 3-phosphate (12-methyl-tridecanoyl, iso-C14) + Coenzyme A  (cytoplasm)
   Genes: FC73_RS00820 and FC73_RS01065

38. isopentadecanoyl-1-acylglycerol-3-phosphate O-acyltransferase, EC 2.3.1.51
   1-isopentadecanoyl-sn-glycerol 3-phosphate (13-methyl-tetradecanoyl, iso-C15) + fa3coa,Iso-C15:0 CoA Isopentadecanoyl-CoA => Coenzyme A + proton + 1,2-diisopentadecanoyl-sn-glycerol 3-phosphate (13-methyl-tetradecanoyl, iso-C15)  (cytoplasm)
   Genes: FC73_RS01550

39. isopentadecanoyl-phosphatidate cytidylyltransferase, EC 2.7.7.41
   CTP + proton + 1,2-diisopentadecanoyl-sn-glycerol 3-phosphate (13-methyl-tetradecanoyl, iso-C15) => CDP-1,2-diisopentadecanoylglycerol (13-methyl-tetradecanoyl, iso-C15) + Diphosphate  (cytoplasm)
   Genes: FC73_RS01495

40. isopentadecanoyl-CDPdiacylglycerolsn-glycerol-3-phosphate 3-phosphatidyltransferase, EC 2.7.8.5
   CDP-1,2-diisopentadecanoylglycerol (13-methyl-tetradecanoyl, iso-C15) + Glycerol 3-phosphate => CMP + proton + Phosphatidylglycerophosphate (13-methyltetradecanoyl, iso-C15)  (cytoplasm)
   Genes: FC73_RS04350

41. isopentadecanoyl-glycerol-3-phosphate O-acyltransferase, EC 2.3.1.15
   Glycerol 3-phosphate + proton + fa3coa,Iso-C15:0 CoA Isopentadecanoyl-CoA => 1-isopentadecanoyl-sn-glycerol 3-phosphate (13-methyl-tetradecanoyl, iso-C15) + Coenzyme A  (cytoplasm)
   Genes: FC73_RS01065 and FC73_RS00820

42. isoheptadecanoyl-1-acylglycerol-3-phosphate O-acyltransferase, EC 2.3.1.51
   1-isoheptadecanoyl-sn-glycerol 3-phosphate (15-methyl-hexadecanoyl, iso-C17) + fa11coa, Iso-C17:0 CoA Isoheptadecanoyl-CoA => Coenzyme A + 1,2-diisoheptadecanoyl-sn-glycerol 3-phosphate (15-methyl-hexadecanoyl, iso-C17)  (cytoplasm)
   Genes: FC73_RS01550

43. isoheptadecanoyl-phosphatidate cytidylyltransferase, EC 2.7.7.41
   CTP + proton + 1,2-diisoheptadecanoyl-sn-glycerol 3-phosphate (15-methyl-hexadecanoyl, iso-C17) => CDP-1,2-diisoheptadecanoylglycerol (15-methyl-hexadecanoyl, iso-C17) + Diphosphate  (cytoplasm)
   Genes: FC73_RS01495

44. isoheptadecanoyl-CDPdiacylglycerolsn-glycerol-3-phosphate 3-phosphatidyltransferase, EC 2.7.8.5
   CDP-1,2-diisoheptadecanoylglycerol (15-methyl-hexadecanoyl, iso-C17) + Glycerol 3-phosphate => CMP + proton + Phosphatidylglycerophosphate (15-methyl-hexadecanoyl, iso-C17)  (cytoplasm)
   Genes: FC73_RS04350

45. isoheptadecanoyl-Phosphatidylglycerophosphate phosphohydrolase, EC 3.1.3.27
   Water + Phosphatidylglycerophosphate (15-methyl-hexadecanoyl, iso-C17) => Phosphatidylglycerol (15-methyl-hexadecanoyl, iso-C17) + hydrogenphosphate  (cytoplasm)

46. isoheptadecanoyl-CDPdiacylglycerol-serine O-phosphatidyltransferase, EC 2.7.8.8
   CDP-1,2-diisoheptadecanoylglycerol (15-methyl-hexadecanoyl, iso-C17) + L-serine => CMP + proton + Phosphatidylserine (15-methyl-hexadecanoyl, iso-C17)  (cytoplasm)

47. isoheptadecanoyl-phosphatidylserine decarboxylase, EC 4.1.1.65
   proton + Phosphatidylserine (15-methyl-hexadecanoyl, iso-C17) => Carbon dioxide + Phosphatidylethanolamine (15-methyl-hexadecanoyl, iso-C17)  (cytoplasm)

48. isoheptadecanoyl-glycerol-3-phosphate O-acyltransferase, EC 2.3.1.15
   Glycerol 3-phosphate + fa11coa, Iso-C17:0 CoA Isoheptadecanoyl-CoA => 1-isoheptadecanoyl-sn-glycerol 3-phosphate (15-methyl-hexadecanoyl, iso-C17) + Coenzyme A  (cytoplasm)
   Genes: FC73_RS01065 and FC73_RS00820

49. isohexadecanoyl-1-acylglycerol-3-phosphate O-acyltransferase, EC 2.3.1.51
   1-isohexadecanoyl-sn-glycerol 3-phosphate (14-methyl-pentadecanoyl, iso-C16) + fa6coa,Iso-C16:0 CoA Isohexadecanoyl-CoA => Coenzyme A + proton + 1,2-diisohexadecanoyl-sn-glycerol 3-phosphate (14-methyl-pentadecanoyl, iso-C16)  (cytoplasm)
   Genes: FC73_RS01550

50. isohexadecanoyl-phosphatidate cytidylyltransferase, EC 2.7.7.41
   CTP + proton + 1,2-diisohexadecanoyl-sn-glycerol 3-phosphate (14-methyl-pentadecanoyl, iso-C16) => CDP-1,2-diisohexadecanoylglycerol (14-methyl-pentadecanoyl, iso-C16) + Diphosphate  (cytoplasm)
   Genes: FC73_RS01495

51. isohexadecanoyl-CDPdiacylglycerolsn-glycerol-3-phosphate 3-phosphatidyltransferase, EC 2.7.8.5
   CDP-1,2-diisohexadecanoylglycerol (14-methyl-pentadecanoyl, iso-C16) + Glycerol 3-phosphate => CMP + proton + Phosphatidylglycerophosphate (14-methylpentadecanoyl, iso-C16)  (cytoplasm)
   Genes: FC73_RS04350

52. isohexadecanoyl-glycerol-3-phosphate O-acyltransferase, EC 2.3.1.15
   Glycerol 3-phosphate + proton + fa6coa,Iso-C16:0 CoA Isohexadecanoyl-CoA => 1-isohexadecanoyl-sn-glycerol 3-phosphate (14-methyl-pentadecanoyl, iso-C16) + Coenzyme A  (cytoplasm)
   Genes: FC73_RS00820 and FC73_RS01065

53. anteisopentadecanoyl-1-acylglycerol-3-phosphate O-acyltransferase, EC 2.3.1.51
   1-anteisopentadecanoyl-sn-glycerol 3-phosphate (12-methyl-tetradecanoyl, anteiso-C15) + fa4coa,Anteiso-C15:0 CoA Anteisopentadecanoyl-CoA => Coenzyme A + proton + 1,2-dianteisopentadecanoyl-sn-glycerol 3-phosphate (12-methyl-tetradecanoyl, anteiso-C15)  (cytoplasm)
   Genes: FC73_RS01550

54. anteisopentadecanoyl-phosphatidate cytidylyltransferase, EC 2.7.7.41
   CTP + proton + 1,2-dianteisopentadecanoyl-sn-glycerol 3-phosphate (12-methyl-tetradecanoyl, anteiso-C15) => CDP-1,2-dianteisopentadecanoylglycerol (12-methyl-tetradecanoyl, anteiso-C15) + Diphosphate  (cytoplasm)
   Genes: FC73_RS01495

55. anteisopentadecanoyl-CDPdiacylglycerolsn-glycerol-3-phosphate 3-phosphatidyltransferase, EC 2.7.8.5
   CDP-1,2-dianteisopentadecanoylglycerol (12-methyl-tetradecanoyl, anteiso-C15) + Glycerol 3-phosphate => CMP + proton + Phosphatidylglycerophosphate (12-methyl-tetradecanoyl, anteiso-C15)  (cytoplasm)
   Genes: FC73_RS04350

56. anteisopentadecanoyl-glycerol-3-phosphate O-acyltransferase, EC 2.3.1.15
   fa4coa,Anteiso-C15:0 CoA Anteisopentadecanoyl-CoA + Glycerol 3-phosphate + proton => 1-anteisopentadecanoyl-sn-glycerol 3-phosphate (12-methyl-tetradecanoyl, anteiso-C15) + Coenzyme A  (cytoplasm)
   Genes: FC73_RS00820 and FC73_RS01065

57. anteisoheptadecanoyl-1-acylglycerol-3-phosphate O-acyltransferase, EC 2.3.1.51
   1-anteisoheptadecanoyl-sn-glycerol 3-phosphate (14-methyl-hexadecanoyl, anteiso-C17) + fa12coa,Anteiso-C17:0 CoA Anteisoheptadecanoyl-CoA => Coenzyme A + 1,2-dianteisoheptadecanoyl-sn-glycerol 3-phosphate (14-methyl-hexadecanoyl, anteiso-C17)  (cytoplasm)
   Genes: FC73_RS01550

58. anteisoheptadecanoyl-phosphatidate cytidylyltransferase, EC 2.7.7.41
   CTP + proton + 1,2-dianteisoheptadecanoyl-sn-glycerol 3-phosphate (14-methyl-hexadecanoyl, anteiso-C17) => CDP-1,2-dianteisoheptadecanoylglycerol (14-methyl-hexadecanoyl, anteiso-C17) + Diphosphate  (cytoplasm)
   Genes: FC73_RS01495

59. anteisoheptadecanoyl-CDPdiacylglycerolsn-glycerol-3-phosphate 3-phosphatidyltransferase, EC 2.7.8.5
   CDP-1,2-dianteisoheptadecanoylglycerol (14-methyl-hexadecanoyl, anteiso-C17) + Glycerol 3-phosphate => CMP + proton + Phosphatidylglycerophosphate (14-methyl-hexadecanoyl, anteiso-C17)  (cytoplasm)
   Genes: FC73_RS04350

60. anteisoheptadecanoyl-Phosphatidylglycerophosphate phosphohydrolase, EC 3.1.3.27
   Water + Phosphatidylglycerophosphate (14-methyl-hexadecanoyl, anteiso-C17) => Phosphatidylglycerol (14-methyl-hexadecanoyl, anteiso-C17) + hydrogenphosphate  (cytoplasm)

61. anteisoheptadecanoyl-CDPdiacylglycerol-serine O-phosphatidyltransferase, EC 2.7.8.8
   CDP-1,2-dianteisoheptadecanoylglycerol (14-methyl-hexadecanoyl, anteiso-C17) + L-serine => CMP + proton + Phosphatidylserine (14-methyl-hexadecanoyl, anteiso-C17)  (cytoplasm)

62. anteisoheptadecanoyl-phosphatidylserine decarboxylase, EC 4.1.1.65
   proton + Phosphatidylserine (14-methyl-hexadecanoyl, anteiso-C17) => Carbon dioxide + Phosphatidylethanolamine (14-methyl-hexadecanoyl, anteiso-C17)  (cytoplasm)

63. anteisoheptadecanoyl-glycerol-3-phosphate O-acyltransferase, EC 2.3.1.15
   fa12coa,Anteiso-C17:0 CoA Anteisoheptadecanoyl-CoA + Glycerol 3-phosphate => 1-anteisoheptadecanoyl-sn-glycerol 3-phosphate (14-methyl-hexadecanoyl, anteiso-C17) + Coenzyme A  (cytoplasm)
   Genes: FC73_RS01065 and FC73_RS00820

64. diacylglycerol kinase (n-C12:0), EC 2.7.1.107
   1,2-Diacyl-sn-glycerol (didodecanoyl, n-C12:0) + ATP => ADP + proton + 1,2-didodecanoyl-sn-glycerol 3-phosphate  (cytoplasm)
   Genes: FC73_RS01270

65. CDP-diacylglycerol synthetase (n-C12:0), EC 2.7.7.41
   CTP + proton + 1,2-didodecanoyl-sn-glycerol 3-phosphate => CDP-1,2-didodecanoylglycerol + Diphosphate  (cytoplasm)
   Genes: FC73_RS01495

66. Phosphatidylglycerol synthase (n-C12:0), EC 2.7.8.5
   CDP-1,2-didodecanoylglycerol + Glycerol 3-phosphate => CMP + proton + Phosphatidylglycerophosphate (didodecanoyl, n-C12:0)  (cytoplasm)
   Genes: FC73_RS04350

67. diacylglycerol kinase (n-C14:0), EC 2.7.1.107
   1,2-Diacyl-sn-glycerol (ditetradecanoyl, n-C14:0) + ATP => ADP + proton + 1,2-ditetradecanoyl-sn-glycerol 3-phosphate  (cytoplasm)
   Genes: FC73_RS01270

68. diacylglycerol kinase (n-C14:1), EC 2.7.1.107
   1,2-Diacyl-sn-glycerol (ditetradec-7-enoyl, n-C14:1) + ATP => ADP + proton + 1,2-ditetradec-7-enoyl-sn-glycerol 3-phosphate  (cytoplasm)
   Genes: FC73_RS01270

69. CDP-diacylglycerol synthetase (n-C14:1), EC 2.7.7.41
   CTP + proton + 1,2-ditetradec-7-enoyl-sn-glycerol 3-phosphate => CDP-1,2-ditetradec-7-enoylglycerol + Diphosphate  (cytoplasm)
   Genes: FC73_RS01495

70. Phosphatidylglycerol synthase (n-C14:1), EC 2.7.8.5
   CDP-1,2-ditetradec-7-enoylglycerol + Glycerol 3-phosphate => CMP + proton + Phosphatidylglycerophosphate (ditetradec-7-enoyl, n-C14:1)  (cytoplasm)
   Genes: FC73_RS04350

71. diacylglycerol kinase (n-C16:0), EC 2.7.1.107
   1,2-Diacyl-sn-glycerol (dihexadecanoyl, n-C16:0) + ATP => ADP + proton + 1,2-dihexadecanoyl-sn-glycerol 3-phosphate  (cytoplasm)
   Genes: FC73_RS01270

72. diacylglycerol kinase (n-C16:1), EC 2.7.1.107
   1,2-Diacyl-sn-glycerol (dihexadec-9-enoyl, n-C16:1) + ATP => ADP + proton + 1,2-dihexadec-9-enoyl-sn-glycerol 3-phosphate  (cytoplasm)
   Genes: FC73_RS01270

73. CDP-diacylglycerol synthetase (n-C16:1), EC 2.7.7.41
   CTP + proton + 1,2-dihexadec-9-enoyl-sn-glycerol 3-phosphate => CDP-1,2-dihexadec-9-enoylglycerol + Diphosphate  (cytoplasm)
   Genes: FC73_RS01495

74. Phosphatidylglycerol synthase (n-C16:1), EC 2.7.8.5
   CDP-1,2-dihexadec-9-enoylglycerol + Glycerol 3-phosphate => CMP + proton + Phosphatidylglycerophosphate (dihexadec-9-enoyl, n-C16:1)  (cytoplasm)
   Genes: FC73_RS04350

75. diacylglycerol kinase (n-C18:0), EC 2.7.1.107
   1,2-Diacyl-sn-glycerol (dioctadecanoyl, n-C18:0) + ATP => ADP + proton + 1,2-dioctadecanoyl-sn-glycerol 3-phosphate  (cytoplasm)
   Genes: FC73_RS01270

76. diacylglycerol kinase (n-C18:1), EC 2.7.1.107
   1,2-Diacyl-sn-glycerol (dioctadec-11-enoyl, n-C18:1) + ATP => ADP + proton + 1,2-dioctadec-11-enoyl-sn-glycerol 3-phosphate  (cytoplasm)
   Genes: FC73_RS01270

77. CDP-diacylglycerol synthetase (n-C18:1), EC 2.7.7.41
   CTP + proton + 1,2-dioctadec-11-enoyl-sn-glycerol 3-phosphate => CDP-1,2-dioctadec-11-enoylglycerol + Diphosphate  (cytoplasm)
   Genes: FC73_RS01495

78. Phosphatidylglycerol synthase (n-C18:1), EC 2.7.8.5
   CDP-1,2-dioctadec-11-enoylglycerol + Glycerol 3-phosphate => CMP + proton + Phosphatidylglycerophosphate (dioctadec-11-enoyl, n-C18:1)  (cytoplasm)
   Genes: FC73_RS04350

79. glycerol-3-phosphate acyltransferase (C12:0), EC 2.3.1.15
   Dodecanoyl-ACP (n-C12:0ACP) + Glycerol 3-phosphate => 1-acyl-sn-glycerol 3-phosphate(2-) + acyl carrier protein  (cytoplasm)
   Genes: FC73_RS00820 and FC73_RS01065

80. 1-tetradecanoyl-sn-glycerol 3-phosphate O-acyltransferase (n-C12:0), EC 2.3.1.51
   1-acyl-sn-glycerol 3-phosphate(2-) + Dodecanoyl-ACP (n-C12:0ACP) => acyl carrier protein + 1,2-didodecanoyl-sn-glycerol 3-phosphate  (cytoplasm)
   Genes: FC73_RS01550

81. glycerol-3-phosphate acyltransferase (C14:0), EC 2.3.1.15
   Glycerol 3-phosphate + Myristoyl-ACP (n-C14:0ACP) => 1-tetradecanoyl-sn-glycerol 3-phosphate + acyl carrier protein  (cytoplasm)
   Genes: FC73_RS00820 and FC73_RS01065

82. 1-tetradecanoyl-sn-glycerol 3-phosphate O-acyltransferase (n-C14:0), EC 2.3.1.51
   1-tetradecanoyl-sn-glycerol 3-phosphate + Myristoyl-ACP (n-C14:0ACP) => acyl carrier protein + 1,2-ditetradecanoyl-sn-glycerol 3-phosphate  (cytoplasm)
   Genes: FC73_RS01550

83. glycerol-3-phosphate acyltransferase (C14:1), EC 2.3.1.15
   Glycerol 3-phosphate + cis-tetradec-7-enoyl-[acyl-carrier protein] (n-C14:1) => 1-tetradec-7-enoyl-sn-glycerol 3-phosphate + acyl carrier protein  (cytoplasm)
   Genes: FC73_RS00820 and FC73_RS01065

84. 1-tetradec-7-enoyl-sn-glycerol 3-phosphate O-acyltransferase (n-C14:1), EC 2.3.1.51
   1-tetradec-7-enoyl-sn-glycerol 3-phosphate + cis-tetradec-7-enoyl-[acyl-carrier protein] (n-C14:1) => acyl carrier protein + 1,2-ditetradec-7-enoyl-sn-glycerol 3-phosphate  (cytoplasm)
   Genes: FC73_RS01550

85. glycerol-3-phosphate acyltransferase (C16:0), EC 2.3.1.15
   Glycerol 3-phosphate + Palmitoyl-ACP (n-C16:0ACP) => 1-hexadecanoyl-sn-glycerol 3-phosphate + acyl carrier protein  (cytoplasm)
   Genes: FC73_RS00820 and FC73_RS01065

86. 1-hexadecanoyl-sn-glycerol 3-phosphate O-acyltransferase (n-C16:0), EC 2.3.1.51
   1-hexadecanoyl-sn-glycerol 3-phosphate + Palmitoyl-ACP (n-C16:0ACP) => acyl carrier protein + 1,2-dihexadecanoyl-sn-glycerol 3-phosphate  (cytoplasm)
   Genes: FC73_RS01550

87. glycerol-3-phosphate acyltransferase (C16:1), EC 2.3.1.15
   Glycerol 3-phosphate + cis-hexadec-9-enoyl-[acyl-carrier protein] (n-C16:1) => 1-hexadec-9-enoyl-sn-glycerol 3-phosphate + acyl carrier protein  (cytoplasm)
   Genes: FC73_RS00820 and FC73_RS01065

88. 1-hexadec-7-enoyl-sn-glycerol 3-phosphate O-acyltransferase (n-C16:1), EC 2.3.1.51
   1-hexadec-9-enoyl-sn-glycerol 3-phosphate + cis-hexadec-9-enoyl-[acyl-carrier protein] (n-C16:1) => acyl carrier protein + 1,2-dihexadec-9-enoyl-sn-glycerol 3-phosphate  (cytoplasm)
   Genes: FC73_RS01550

89. glycerol-3-phosphate acyltransferase (C18:0), EC 2.3.1.15
   Glycerol 3-phosphate + Octadecanoyl-ACP (n-C18:0ACP) => 1-octadecanoyl-sn-glycerol 3-phosphate + acyl carrier protein  (cytoplasm)
   Genes: FC73_RS01065 and FC73_RS00820

90. 1-octadecanoyl-sn-glycerol 3-phosphate O-acyltransferase (n-C18:0), EC 2.3.1.51
   1-octadecanoyl-sn-glycerol 3-phosphate + Octadecanoyl-ACP (n-C18:0ACP) => acyl carrier protein + 1,2-dioctadecanoyl-sn-glycerol 3-phosphate  (cytoplasm)
   Genes: FC73_RS01550

91. glycerol-3-phosphate acyltransferase (C18:1), EC 2.3.1.15
   Glycerol 3-phosphate + cis-octadec-11-enoyl-[acyl-carrier protein] (n-C18:1) => 1-octadec-11-enoyl-sn-glycerol 3-phosphate + acyl carrier protein  (cytoplasm)
   Genes: FC73_RS00820 and FC73_RS01065

92. 1-octadec-7-enoyl-sn-glycerol 3-phosphate O-acyltransferase (n-C18:1), EC 2.3.1.51
   1-octadec-11-enoyl-sn-glycerol 3-phosphate + cis-octadec-11-enoyl-[acyl-carrier protein] (n-C18:1) => acyl carrier protein + 1,2-dioctadec-11-enoyl-sn-glycerol 3-phosphate  (cytoplasm)
   Genes: FC73_RS01550

93. Glycerol-3-Phosphate Dehydrogenase (NAD), EC 1.1.1.94
   Glycerol 3-phosphate + Nicotinamide adenine dinucleotide <=> Dihydroxyacetone phosphate + proton + Nicotinamide adenine dinucleotide - reduced  (cytoplasm)
   Genes: FC73_RS03785

94. anteisoheptadecanoyl-Diacylglycerol kinase, EC 2.7.1.107
   1,2-Dianteisoheptadecanoyl-sn-glycerol + ATP => ADP + proton + 1,2-dianteisoheptadecanoyl-sn-glycerol 3-phosphate (14-methyl-hexadecanoyl, anteiso-C17)  (cytoplasm)
   Genes: FC73_RS01270

95. anteisopentadecanoyl-Diacylglycerol kinase, EC 2.7.1.107
   1,2-Dianteisopentadecanoyl-sn-glycerol + ATP => ADP + proton + 1,2-dianteisopentadecanoyl-sn-glycerol 3-phosphate (12-methyl-tetradecanoyl, anteiso-C15)  (cytoplasm)
   Genes: FC73_RS01270

96. isoheptadecanoyl-Diacylglycerol kinase, EC 2.7.1.107
   1,2-Diisoheptadecanoyl-sn-glycerol + ATP => ADP + proton + 1,2-diisoheptadecanoyl-sn-glycerol 3-phosphate (15-methyl-hexadecanoyl, iso-C17)  (cytoplasm)
   Genes: FC73_RS01270

97. isohexadecanoyl-Diacylglycerol kinase, EC 2.7.1.107
   1,2-Diisohexadecanoyl-sn-glycerol + ATP => ADP + proton + 1,2-diisohexadecanoyl-sn-glycerol 3-phosphate (14-methyl-pentadecanoyl, iso-C16)  (cytoplasm)
   Genes: FC73_RS01270

98. isopentadecanoyl-Diacylglycerol kinase, EC 2.7.1.107
   1,2-Diisopentadecanoyl-sn-glycerol + ATP => ADP + proton + 1,2-diisopentadecanoyl-sn-glycerol 3-phosphate (13-methyl-tetradecanoyl, iso-C15)  (cytoplasm)
   Genes: FC73_RS01270

99. isotetradecanoyl-Diacylglycerol kinase, EC 2.7.1.107
   1,2-Diisotetradecanoyl-sn-glycerol + ATP => ADP + proton + 1,2-diisotetradecanoyl-sn-glycerol 3-phosphate (12-methyl-tridecanoyl, iso-C14)  (cytoplasm)
   Genes: FC73_RS01270

Genes: FC73_RS03400, FC73_RS01550, FC73_RS06650, FC73_RS01270, FC73_RS01495, FC73_RS00820, FC73_RS01065, FC73_RS03785, FC73_RS04350

Subsystem: Glycerophospholipid metabolism